Pathway: Microbial metabolism in diverse environments - Eleginops maclovinus (Patagonian blennie) (part 2 of 2)
KEGG pathway emac01120
Organism: Eleginops maclovinus (Patagonian blennie) (Eukaryotes > Animals > Fishes > other Teleostei)
The steps and any description are KEGG's general ones. This genome's genes are matched to them by orthology.

Further reactions
  2-Oxoglutarate <=> Succinyl-CoA. 2-Oxoglutarate + CoA + NAD+ <=> Succinyl-CoA + CO2 + NADH + H+ (R08549, EC 1.2.1.105). Catalysed by 2-oxoglutarate dehydrogenase E1 component: ogdhl (134859203), ogdhb (134868723), ogdha (134874029); dihydrolipoyl dehydrogenase: dldh; 2-oxoglutarate dehydrogenase E2 component (dihydrolipoamide succinyltransferase): 134877050, dlst (134881537).
  L-Glutamate <=> 4-Aminobutanoate. L-Glutamate <=> 4-Aminobutanoate + CO2 (R00261, EC 4.1.1.15). Catalysed by glutamate decarboxylase: gad2 (134858028), gad3 (134865809), 134866454, 134867492.
  4-Aminobutanoate <=> Succinate semialdehyde. 4-Aminobutanoate + 2-Oxoglutarate <=> Succinate semialdehyde + L-Glutamate (R01648, EC 2.6.1.19). Catalysed by 4-aminobutyrate aminotransferase / (S)-3-amino-2-methylpropionate transaminase: abat (134877910).
  L-Glutamate <=> L-Glutamyl-tRNA(Glu). tRNA(Glu) + L-Glutamate + ATP <=> L-Glutamyl-tRNA(Glu) + Diphosphate + AMP (R05578, EC 6.1.1.17). Catalysed by glutamyl-tRNA synthetase: ears2 (134864112); bifunctional glutamyl/prolyl-tRNA synthetase: eprs1 (134863269).
  5-Aminolevulinate <=> Porphobilinogen. 2 5-Aminolevulinate <=> Porphobilinogen + 2 H2O (R00036, EC 4.2.1.24). Catalysed by porphobilinogen synthase: alad (134867998).
  Porphobilinogen <=> Hydroxymethylbilane. 4 Porphobilinogen + H2O <=> Hydroxymethylbilane + 4 Ammonia (R00084, EC 2.5.1.61). Catalysed by hydroxymethylbilane synthase: 134880520.
  Isocitrate <=> 2-Oxoglutarate. Isocitrate + NAD+ <=> 2-Oxoglutarate + CO2 + NADH + H+ (R00709, EC 1.1.1.41). Catalysed by isocitrate dehydrogenase (NAD+): 134862746, 134863635, idh3g (134869727), idh3a (134876591), idh3b (134883194).
  3-Phospho-D-glycerate <=> 3-Phosphonooxypyruvate. 3-Phospho-D-glycerate + NAD+ <=> 3-Phosphonooxypyruvate + NADH + H+ (R01513, EC 1.1.1.95). Catalysed by D-3-phosphoglycerate dehydrogenase / 2-oxoglutarate reductase: phgdh (134867214).
  D-Ribose 5-phosphate <=> 5-Phospho-alpha-D-ribose 1-diphosphate. ATP + D-Ribose 5-phosphate <=> AMP + 5-Phospho-alpha-D-ribose 1-diphosphate (R01049, EC 2.7.6.1). Catalysed by ribose-phosphate pyrophosphokinase: prps1b (134860300), 134860961.
  L-Pipecolate <=> (S)-2,3,4,5-Tetrahydropyridine-2-carboxylate. L-Pipecolate + Oxygen <=> (S)-2,3,4,5-Tetrahydropyridine-2-carboxylate + Hydrogen peroxide (R02204, EC 1.5.3.7). Catalysed by sarcosine oxidase / L-pipecolate oxidase: pipox (134880599).
  L-2-Aminoadipate 6-semialdehyde <=> L-2-Aminoadipate. L-2-Aminoadipate 6-semialdehyde + NAD+ + H2O <=> L-2-Aminoadipate + NADH + H+ (R03102, EC 1.2.1.31). Catalysed by aldehyde dehydrogenase family 7 member A1: aldh7a1.
  L-2-Aminoadipate 6-semialdehyde <=> L-2-Aminoadipate. L-2-Aminoadipate 6-semialdehyde + NADP+ + H2O <=> L-2-Aminoadipate + NADPH + H+ (R03103, EC 1.2.1.31). Catalysed by aldehyde dehydrogenase family 7 member A1: aldh7a1.
  L-Serine <=> 5,10-Methylenetetrahydromethanopterin. L-Serine + 5,6,7,8-Tetrahydromethanopterin <=> 5,10-Methylenetetrahydromethanopterin + Glycine + H2O (R09099, EC 2.1.2.1). Catalysed by glycine hydroxymethyltransferase: 134869488, shmt1, shmt2.
  2-Phospho-D-glycerate <=> 3-Phospho-D-glycerate (R01518, EC 5.4.2.11). Catalysed by 2,3-bisphosphoglycerate-dependent phosphoglycerate mutase: 134859078, pgam1b (134864354), pgam2 (134868373); bisphosphoglycerate/phosphoglycerate mutase: bpgm (134859598).
  alpha-D-Glucose 6-phosphate <=> beta-D-Fructose 6-phosphate (R02740, EC 5.3.1.9). Catalysed by glucose-6-phosphate isomerase: gpib, gpia.
  Homogentisate <=> 4-Maleylacetoacetate. Homogentisate + Oxygen <=> 4-Maleylacetoacetate (R02519, EC 1.13.11.5). Catalysed by homogentisate 1,2-dioxygenase: hgd (134858167).
  4-Maleylacetoacetate <=> 4-Fumarylacetoacetate (R03181, EC 5.2.1.2). Catalysed by maleylacetoacetate isomerase: gstz1 (134880941).
  3-Fumarylpyruvate <=> Fumarate + Pyruvate. 3-Fumarylpyruvate + H2O <=> Fumarate + Pyruvate (R01085, EC 3.7.1.5). Catalysed by acylpyruvate hydrolase: fahd1 (134877848).
  Gentisate aldehyde <=> 2,5-Dihydroxybenzoate. 2,5-Dihydroxybenzoate + Hydrogen peroxide <=> Gentisate aldehyde + Oxygen + H2O (R02657, EC 1.2.3.1). Catalysed by aldehyde oxidase: aox6 (134861151).
  S-(Hydroxymethyl)glutathione <=> S-Formylglutathione. S-(Hydroxymethyl)glutathione + NAD+ <=> S-Formylglutathione + NADH + H+ (R06983, EC 1.1.1.284). Catalysed by S-(hydroxymethyl)glutathione dehydrogenase / alcohol dehydrogenase: 134859552, 134859553, 134880953, 134880956, 134880957, 134880958, 134881686.
  S-Formylglutathione <=> Formate. S-Formylglutathione + H2O <=> Formate + Glutathione (R00527, EC 3.1.2.12). Catalysed by S-formylglutathione hydrolase: esd (134867698).
  5-Methyltetrahydrofolate <=> 5,10-Methylenetetrahydrofolate. 5-Methyltetrahydrofolate + NADP+ <=> 5,10-Methylenetetrahydrofolate + NADPH + H+ (R01224, EC 1.5.1.53). Catalysed by methylenetetrahydrofolate reductase (NADPH): mthfr (134861515).
  D-Gluconic acid <=> 6-Phospho-D-gluconate. ATP + D-Gluconic acid <=> ADP + 6-Phospho-D-gluconate (R01737, EC 2.7.1.12). Catalysed by gluconokinase: 134873208.
  Xanthine <=> Urate. Xanthine + NAD+ + H2O <=> Urate + NADH + H+ (R02103, EC 1.17.1.4). Catalysed by xanthine dehydrogenase/oxidase: xdh (134861103).
  Urate <=> 5-Hydroxyisourate. Urate + Oxygen + H2O <=> 5-Hydroxyisourate + Hydrogen peroxide (R02106, EC 1.7.3.3). Catalysed by urate oxidase: uox (134869667).
  5-Hydroxyisourate <=> 5-Hydroxy-2-oxo-4-ureido-2,5-dihydro-1H-imidazole-5-carboxylate. 5-Hydroxyisourate + H2O <=> 5-Hydroxy-2-oxo-4-ureido-2,5-dihydro-1H-imidazole-5-carboxylate (R06601, EC 3.5.2.17). Catalysed by 5-hydroxyisourate hydrolase: uraha (134862629), 134881067.
  (S)-Allantoin <=> Allantoate. (S)-Allantoin + H2O <=> Allantoate (R02425, EC 3.5.2.5). Catalysed by allantoinase: zgc:103559 (134869040).
  Allantoate <=> (S)-Ureidoglycolate + Urea. Allantoate + H2O <=> (S)-Ureidoglycolate + Urea (R02422, EC 3.5.3.4). Catalysed by allantoicase: allc (134876470).
  Ammonia <=> L-Glutamine. ATP + L-Glutamate + Ammonia <=> ADP + Orthophosphate + L-Glutamine (R00253, EC 6.3.1.2). Catalysed by glutamine synthetase: glula (134865981), 134868986, glulb (134869941).
  1,3,7-Trimethyluric acid <=> 3,6,8-Trimethylallantoin. 1,3,7-Trimethyluric acid + Oxygen + 2 H2O <=> 3,6,8-Trimethylallantoin + CO2 + Hydrogen peroxide (R07981, EC 1.7.3.3). Catalysed by urate oxidase: uox.
  3'-Phosphoadenylyl sulfate <=> Adenylyl sulfate. 3'-Phosphoadenylyl sulfate + H2O <=> Adenylyl sulfate + Orthophosphate (R00508, EC 3.1.3.7). Catalysed by 3'(2'), 5'-bisphosphate nucleotidase: bpnt1 (134876669); Golgi-resident PAP phosphatase: bpnt2 (134865532).
  Sulfite <=> Sulfate. Sulfite + Oxygen + H2O <=> Sulfate + Hydrogen peroxide (R00533, EC 1.8.3.1). Catalysed by sulfite oxidase: suox (134883575).
  Hydrogen sulfide <=> S-Sulfanylglutathione. Hydrogen sulfide + Glutathione + Quinone <=> S-Sulfanylglutathione + Hydroquinone (R11929, EC 1.8.5.8). Catalysed by eukaryotic sulfide quinone oxidoreductase: sqor (134881992).
  S-Sulfanylglutathione <=> Sulfite. S-Sulfanylglutathione + Oxygen + H2O <=> Glutathione + Sulfite (R08678, EC 1.13.11.18). Catalysed by sulfur dioxygenase: ethe1 (134862470).
  Methanethiol <=> Hydrogen sulfide. Methanethiol + Oxygen + H2O <=> Hydrogen sulfide + Formaldehyde + Hydrogen peroxide (R01851, EC 1.8.3.4). Catalysed by methanethiol oxidase: selenbp1 (134862743).
  Thiosulfate <=> Sulfite. Thiosulfate + Cyanide ion <=> Sulfite + Thiocyanate (R01931, EC 2.8.1.1). Catalysed by thiosulfate/3-mercaptopyruvate sulfurtransferase: 134877659, 134877660, 134877661.
  Carbamoyl phosphate <=> Ammonia + CO2. 2 ATP + Ammonia + CO2 + H2O <=> 2 ADP + Orthophosphate + Carbamoyl phosphate (R00149, EC 6.3.4.16). Catalysed by carbamoyl-phosphate synthase (ammonia): cps1 (134867667).
  D-Glucose 1-phosphate <=> UDP-glucose. UTP + D-Glucose 1-phosphate <=> Diphosphate + UDP-glucose (R00289, EC 2.7.7.9). Catalysed by UTP--glucose-1-phosphate uridylyltransferase: ugp2b (134858752), 134865139.
  UDP-glucose <=> UDP-glucuronate. UDP-glucose + H2O + 2 NAD+ <=> UDP-glucuronate + 2 NADH + 2 H+ (R00286, EC 1.1.1.22). Catalysed by UDPglucose 6-dehydrogenase: ugdh (134864729).
  O-Phospho-L-serine <=> L-Serine. O-Phospho-L-serine + H2O <=> L-Serine + Orthophosphate (R00582, EC 3.1.3.3). Catalysed by phosphoserine phosphatase: psph (134880222).
  Ethanol <=> Acetaldehyde. Ethanol + NADP+ <=> Acetaldehyde + NADPH + H+ (R00746, EC 1.1.1.2). Catalysed by alcohol dehydrogenase (NADP+): akr1a1b (134869344), akr1a1a (134873483).
  Ethanol <=> Acetaldehyde. Ethanol + NAD+ <=> Acetaldehyde + NADH + H+ (R00754, EC 1.1.1.1). Catalysed by S-(hydroxymethyl)glutathione dehydrogenase / alcohol dehydrogenase: 134859552, 134859553, 134880953, 134880956, 134880957, 134880958, 134881686.
  D-Fructose <=> D-Fructose 1-phosphate. ATP + D-Fructose <=> ADP + D-Fructose 1-phosphate (R00866, EC 2.7.1.3). Catalysed by ketohexokinase: khk (134882946).
  D-Fructose 1-phosphate <=> Glycerone phosphate. D-Fructose 1-phosphate <=> Glycerone phosphate + D-Glyceraldehyde (R02568, EC 4.1.2.13). Catalysed by fructose-bisphosphate aldolase, class I: aldob, aldoab, aldocb, aldoca.
  alpha-D-Glucose <=> beta-D-Glucose (R01602, EC 5.1.3.3). Catalysed by aldose 1-epimerase: galm (134858552).
  D-Glucono-1,5-lactone <=> D-Gluconic acid. D-Glucono-1,5-lactone + H2O <=> D-Gluconic acid (R01519, EC 3.1.1.17). Catalysed by gluconolactonase: rgn (134861001).
  beta-D-Glucose <=> beta-D-Glucose 6-phosphate. ATP + beta-D-Glucose <=> ADP + beta-D-Glucose 6-phosphate (R01600, EC 2.7.1.1, 2.7.1.2). Catalysed by hexokinase: 134863454, hk1 (134863455), 134864197, 134871815, hk2 (134873568); glucokinase: gck (134873291).
  beta-D-Glucose <=> beta-D-Glucose 6-phosphate. beta-D-Glucose + ADP <=> beta-D-Glucose 6-phosphate + AMP (R09086, EC 2.7.1.147). Catalysed by ADP-dependent glucokinase: adpgk2 (134863329), adpgk (134877860).
  alpha-D-Glucose <=> alpha-D-Glucose 6-phosphate. ATP + alpha-D-Glucose <=> ADP + alpha-D-Glucose 6-phosphate (R01786, EC 2.7.1.1, 2.7.1.2). Catalysed by hexokinase: 134863454, hk1, 134864197, 134871815, hk2; glucokinase: gck.
  alpha-D-Glucose <=> alpha-D-Glucose 6-phosphate. alpha-D-Glucose + ADP <=> alpha-D-Glucose 6-phosphate + AMP (R09085, EC 2.7.1.147). Catalysed by ADP-dependent glucokinase: adpgk2, adpgk.
  D-Glucose 1-phosphate <=> alpha-D-Glucose 6-phosphate (R00959, EC 5.4.2.2). Catalysed by phosphoglucomutase: 134865968, pgm1 (134869873); phosphoglucomutase / phosphopentomutase: pgm2 (134864796).
  Butanoyl-CoA <=> Crotonoyl-CoA. Butanoyl-CoA + FAD <=> FADH2 + Crotonoyl-CoA (R01175, EC 1.3.8.1). Catalysed by butyryl-CoA dehydrogenase: acads (134868700).
  Benzoyl phosphate <=> Benzoate. Benzoyl phosphate + H2O <=> Benzoate + Orthophosphate (R01421, EC 3.6.1.7). Catalysed by acylphosphatase: 134858901.
  D-Glucuronate <=> D-Glucuronate 1-phosphate. ATP + D-Glucuronate <=> ADP + D-Glucuronate 1-phosphate (R01476, EC 2.7.1.43). Catalysed by glucuronokinase: gkup (134879749).
  Pyridoxal <=> 4-Pyridoxate. Pyridoxal + Oxygen + H2O <=> 4-Pyridoxate + Hydrogen peroxide (R01709, EC 1.2.3.1). Catalysed by aldehyde oxidase: aox6.
  Pyridoxamine <=> Pyridoxal. Pyridoxamine + H2O + Oxygen <=> Pyridoxal + Ammonia + Hydrogen peroxide (R01710, EC 1.4.3.5). Catalysed by pyridoxamine 5'-phosphate oxidase: pnpo (134870824).
  Pyridoxine <=> Pyridoxal. Pyridoxine + Oxygen <=> Pyridoxal + Hydrogen peroxide (R01711, EC 1.4.3.5). Catalysed by pyridoxamine 5'-phosphate oxidase: pnpo.
  L-Threonine <=> Glycine. L-Threonine <=> Glycine + Acetaldehyde (R00751, EC 4.1.2.48). Catalysed by threonine aldolase: tha1 (134870474).
  (S)-Lactate <=> Pyruvate. (S)-Lactate + NAD+ <=> Pyruvate + NADH + H+ (R00703, EC 1.1.1.27). Catalysed by L-lactate dehydrogenase: ldhbb (134859628), ldha (134876135), ldhba (134879236).
  epsilon-Caprolactone <=> 6-Hydroxyhexanoic acid. epsilon-Caprolactone + H2O <=> 6-Hydroxyhexanoic acid (R03751, EC 3.1.1.17). Catalysed by gluconolactonase: rgn.
  6-Hydroxyhexanoic acid <=> Adipate semialdehyde. 6-Hydroxyhexanoic acid + NADP+ <=> Adipate semialdehyde + NADPH + H+ (R05231, EC 1.1.1.2). Catalysed by alcohol dehydrogenase (NADP+): akr1a1b, akr1a1a.
  3-Hydroxy-3-(4-methylpent-3-en-1-yl)glutaryl-CoA <=> 7-Methyl-3-oxo-6-octenoyl-CoA. 3-Hydroxy-3-(4-methylpent-3-en-1-yl)glutaryl-CoA <=> 7-Methyl-3-oxo-6-octenoyl-CoA + Acetate (R08090, EC 4.1.3.4). Catalysed by hydroxymethylglutaryl-CoA lyase: hmgcll1 (134858498), hmgcl (134881420).
  3-Hydroxy-5-methylhex-4-enoyl-CoA <=> 5-Methyl-3-oxo-4-hexenoyl-CoA. 3-Hydroxy-5-methylhex-4-enoyl-CoA + NAD+ <=> 5-Methyl-3-oxo-4-hexenoyl-CoA + NADH + H+ (R08094, EC 1.1.1.35). Catalysed by 3-hydroxyacyl-CoA dehydrogenase: hadh.
  O-Phospho-L-serine <=> 3-Phosphonooxypyruvate. O-Phospho-L-serine + 2-Oxoglutarate <=> 3-Phosphonooxypyruvate + L-Glutamate (R04173, EC 2.6.1.52). Catalysed by phosphoserine aminotransferase: psat1 (134873888).
  Protoanemonin <=> cis-Acetylacrylate. Protoanemonin + H2O <=> cis-Acetylacrylate (R05510, EC 3.1.1.45). Catalysed by carboxymethylenebutenolidase: cmbl (134883720).
  cis-4-Carboxymethylenebut-2-en-4-olide <=> 2-Maleylacetate. cis-4-Carboxymethylenebut-2-en-4-olide + H2O <=> 2-Maleylacetate (R03893, EC 3.1.1.45). Catalysed by carboxymethylenebutenolidase: cmbl.
  Chloroacetaldehyde <=> Chloroacetic acid. Chloroacetaldehyde + NAD+ + H2O <=> Chloroacetic acid + NADH + H+ (R05286, EC 1.2.1.3). Catalysed by aldehyde dehydrogenase (NAD+): 134861855, aldh3a2b, aldh16a1, 134879716, 134880366.
  trans-3-Chloro-2-propene-1-ol <=> trans-3-Chloroallyl aldehyde. trans-3-Chloro-2-propene-1-ol + NAD+ <=> trans-3-Chloroallyl aldehyde + NADH + H+ (R05233, EC 1.1.1.1). Catalysed by S-(hydroxymethyl)glutathione dehydrogenase / alcohol dehydrogenase: 134859552, 134859553, 134880953, 134880956, 134880957, 134880958, 134881686.
  trans-3-Chloroallyl aldehyde <=> trans-3-Chloroacrylic acid. trans-3-Chloroallyl aldehyde + H2O <=> trans-3-Chloroacrylic acid + 2 H+ (R05237, EC 1.2.1.3). Catalysed by aldehyde dehydrogenase (NAD+): 134861855, aldh3a2b, aldh16a1, 134879716, 134880366.
  cis-3-Chloro-2-propene-1-ol <=> cis-3-Chloroallyl aldehyde. cis-3-Chloro-2-propene-1-ol + NAD+ <=> cis-3-Chloroallyl aldehyde + NADH + H+ (R05234, EC 1.1.1.1). Catalysed by S-(hydroxymethyl)glutathione dehydrogenase / alcohol dehydrogenase: 134859552, 134859553, 134880953, 134880956, 134880957, 134880958, 134881686.
  cis-3-Chloroallyl aldehyde <=> cis-3-Chloroacrylic acid. cis-3-Chloroallyl aldehyde + H2O <=> cis-3-Chloroacrylic acid + 2 H+ (R05238, EC 1.2.1.3). Catalysed by aldehyde dehydrogenase (NAD+): 134861855, aldh3a2b, aldh16a1, 134879716, 134880366.
  Phenylacetaldehyde <=> Phenylacetic acid. Phenylacetaldehyde + NAD+ + H2O <=> Phenylacetic acid + NADH + H+ (R02536, EC 1.2.1.5). Catalysed by aldehyde dehydrogenase (NAD(P)+): aldh3b4, aldh3b1.
  Phenylacetaldehyde <=> Phenylacetic acid. Phenylacetaldehyde + NADP+ + H2O <=> Phenylacetic acid + NADPH + H+ (R02537, EC 1.2.1.5). Catalysed by aldehyde dehydrogenase (NAD(P)+): aldh3b4, aldh3b1.
  cis-2-Chloro-4-carboxymethylenebut-2-en-1,4-olide <=> 2-Chloromaleylacetate. cis-2-Chloro-4-carboxymethylenebut-2-en-1,4-olide + H2O <=> 2-Chloromaleylacetate (R05511, EC 3.1.1.45). Catalysed by carboxymethylenebutenolidase: cmbl.
  trans-4-Carboxymethylenebut-2-en-4-olide <=> 2-Maleylacetate. trans-4-Carboxymethylenebut-2-en-4-olide + H2O <=> 2-Maleylacetate (R06838, EC 3.1.1.45). Catalysed by carboxymethylenebutenolidase: cmbl.
  2,5-Dichloro-carboxymethylenebut-2-en-4-olide <=> 2,5-Dichloro-4-oxohex-2-enedioate. 2,5-Dichloro-carboxymethylenebut-2-en-4-olide + H2O <=> 2,5-Dichloro-4-oxohex-2-enedioate (R06835, EC 3.1.1.45). Catalysed by carboxymethylenebutenolidase: cmbl.
  1-Hydroxymethylnaphthalene <=> 1-Naphthaldehyde. 1-Hydroxymethylnaphthalene + NAD+ <=> 1-Naphthaldehyde + NADH + H+ (R06917, EC 1.1.1.1). Catalysed by S-(hydroxymethyl)glutathione dehydrogenase / alcohol dehydrogenase: 134859552, 134859553, 134880953, 134880956, 134880957, 134880958, 134881686.
  (2-Naphthyl)methanol <=> 2-Naphthaldehyde. (2-Naphthyl)methanol + NAD+ <=> 2-Naphthaldehyde + NADH + H+ (R06927, EC 1.1.1.1). Catalysed by S-(hydroxymethyl)glutathione dehydrogenase / alcohol dehydrogenase: 134859552, 134859553, 134880953, 134880956, 134880957, 134880958, 134881686.
  2,4-Diamino-6-nitrotoluene <=> 4-Acetamido-2-amino-6-nitrotoluene. 2,4-Diamino-6-nitrotoluene + Acetyl-CoA <=> 4-Acetamido-2-amino-6-nitrotoluene + CoA (R08036, EC 2.3.1.5). Catalysed by arylamine N-acetyltransferase: 134863556.
  Citronellyl-CoA <=> Geranoyl-CoA. Citronellyl-CoA + Acceptor <=> Geranoyl-CoA + Reduced acceptor (R08089, EC 1.3.99.-). Catalysed by citronellyl-CoA dehydrogenase: zgc:85777 (134875186).
  5-Fluoromuconolactone <=> 2-Maleylacetate. 5-Fluoromuconolactone + H2O <=> 2-Maleylacetate + Hydrofluoric acid (R08120, EC 3.1.1.45). Catalysed by carboxymethylenebutenolidase: cmbl.
  4-Fluoromuconolactone <=> 2-Maleylacetate. 4-Fluoromuconolactone + H2O <=> 2-Maleylacetate + Hydrofluoric acid (R08121, EC 3.1.1.45). Catalysed by carboxymethylenebutenolidase: cmbl.
  L-Fuconate <=> 2-Dehydro-3-deoxy-L-fuconate. L-Fuconate <=> 2-Dehydro-3-deoxy-L-fuconate + H2O (R03688, EC 4.2.1.68). Catalysed by L-fuconate dehydratase: enosf1 (134883974).
  2,3,5-Trichlorodienelactone <=> 2,3,5-Trichloromaleylacetate. 2,3,5-Trichlorodienelactone + H2O <=> 2,3,5-Trichloromaleylacetate (R09136, EC 3.1.1.45). Catalysed by carboxymethylenebutenolidase: cmbl.
  3-Chloro-2-methyldienelactone <=> 3-Chloro-2-methylmaleylacetate. 3-Chloro-2-methyldienelactone + H2O <=> 3-Chloro-2-methylmaleylacetate (R09220, EC 3.1.1.45). Catalysed by carboxymethylenebutenolidase: cmbl.
  2-Chloro-5-methyl-cis-dienelactone <=> 2-Chloro-5-methylmaleylacetate. 2-Chloro-5-methyl-cis-dienelactone + H2O <=> 2-Chloro-5-methylmaleylacetate (R09222, EC 3.1.1.45). Catalysed by carboxymethylenebutenolidase: cmbl.

Other genes on the map
  amacr (134868084): alpha-methylacyl-CoA racemase isoform X1 [K01796; EC 5.1.99.4]
  fuom (134858521): fucose mutarotase [K02431; EC 5.1.3.29]
  pdhx (134859443): dihydrolipoamide dehydrogenase-binding protein of pyruvate dehydrogenase complex [K13997]

Modules complete in this genome
  Pentose phosphate pathway (Pentose phosphate cycle) (M00004)
  Pentose phosphate pathway, oxidative phase, glucose-6P => ribulose-5P (M00006)
  Pentose phosphate pathway, non-oxidative phase, fructose-6P => ribose-5P (M00007)
